Tetrahydrobiopterin metabolism in Staphylococcus epidermidis VCU125
Subsystem of AGORA2 Staphylococcus epidermidis VCU125, a genome-scale metabolic model of Staphylococcus epidermidis VCU125, version 2.01. It holds 3 reactions and 3 genes.

- 6,7-dihydrobiopterin + H+ + NADH -> NAD+ + 5,6,7,8-tetrahydrobiopterin in the cytosol. 6, 7-Dihydropteridine Reductase (EC 1.5.1.34), encoded by SEVCU125_RS00385 or SEVCU125_RS07440.
- GTP + H2O -> 7,8-dihydroneopterin 3-triphosphate(4-) + Formate + H+ in the cytosol. GTP Cyclohydrolase I (EC 3.5.4.16), encoded by 904341.3.1353_2.peg.
- 6,7-dihydrobiopterin + H+ + NADPH -> NADP+ + 5,6,7,8-tetrahydrobiopterin in the cytosol. NADPH:6, 7-Dihydropteridine Oxidoreductase Ec:1.5.1.34, encoded by SEVCU125_RS00385 or SEVCU125_RS07440.